Arginine and proline metabolism in Homo sapiens
Subsystem of blankName (saracardoso/Metabolic_Models), a genome-scale metabolic model of Homo sapiens. It holds 65 reactions and 53 genes.

reaction | equation | compartment | EC | gene rule | PMID
MAR03809 | citrulline + H+ + Pi => carbamoyl-phosphate + ornithine | mitochondria | 2.1.3.3 | OTC | 12788037, 893420 Closed in the default model.
MAR03807 | AKG + ornithine => glutamate + L-glutamate 5-semialdehyde | mitochondria | 2.6.1.13 | OAT | 11465067, 3816496, 6819292 Closed in the default model.
MAR03806 | glutamate + 2 H+ + NADH => H2O + L-glutamate 5-semialdehyde + NAD+ | mitochondria | 1.5.1.12 | ALDH4A1 | 1286669, 2211729 Closed in the default model.
MAR03895 | ATP + glutamate => ADP + glutamyl-5-phosphate | mitochondria | 2.7.2.11 | ALDH18A1 | 10736367, 8761662 Closed in the default model.
MAR03897 | glutamyl-5-phosphate + H+ + NADPH => L-glutamate 5-semialdehyde + NADP+ + Pi | mitochondria | 1.2.1.41 | ALDH18A1 | 10736367, 8761662 Closed in the default model.
MAR08416 | acetyl-CoA + glutamate => CoA + H+ + N-acetyl-L-glutamate | mitochondria | - | NAGS | - Closed in the default model.
MAR03816 | arginine + H2O => ornithine + urea | cytosol | 3.5.3.1 | ARG2 or ARG1 | 12055339, 3583682, 743206, 9144563
MAR04212 | H+ + ornithine => CO2 + putrescine | cytosol | 4.1.1.17 | ODC1 | 10623504, 15670771, 6853503, 8608396
MAR04075 | putrescine + S-adenosylmethioninamine => 5-methylthioadenosine + H+ + spermidine | cytosol | 2.5.1.16 | SRM | 2730590, 3109311
MAR05384 | 5-methylthioadenosine + Pi => adenine + methylthioribose-1p | cytosol | 2.4.2.28 | MTAP | 1903946, 415762, 5378381, 7732755
MAR04077 | S-adenosylmethioninamine + spermidine => 5-methylthioadenosine + H+ + spermine | cytosol | 2.5.1.16, 2.5.1.22 | SMS or SRM | 2730590, 3109311
MAR06938 | CoA + H+ + N1-acetylspermidine <=> acetyl-CoA + spermidine | cytosol | 2.3.1.57 | SAT1 or SAT2 | 10978316
MAR06940 | CoA + H+ + N8-acetylspermidine <=> acetyl-CoA + spermidine | cytosol | - | - | -
MAR08603 | acetyl-CoA + putrescine => CoA + H+ + N-acetylputrescine | cytosol | 2.3.1.57 | SAT1 or SAT2 | -
MAR08604 | H2O + N-acetylputrescine + O2 => H+ + H2O2 + N4-acetylaminobutanal + NH3 | cytosol | 1.4.3.4 | AOC1 or MAOB or AOC3 or AOC2 or MAOA | -
MAR08605 | H2O + N4-acetylaminobutanal + NAD+ => 4-acetamidobutanoate + 2 H+ + NADH | cytosol | 1.2.1.3 | ALDH3A2 or ALDH2 or ALDH1B1 or ALDH9A1 or ALDH7A1 | -
MAR06965 | dehydrospermidine + H+ + NADH <=> NAD+ + spermidine | cytosol | 2.5.1.46 | DHPS | 9188485, 9188485, 9188485, 9188485
MAR08606 | H2O + O2 + putrescine => 4-aminobutanal + H+ + H2O2 + NH3 | cytosol | 1.4.3.22 | AOC1 or AOC2 | - Closed in the default model.
MAR08425 | H2O + N-acetylornithine <=> acetate + ornithine | cytosol | 3.5.1.14 | ABHD14A-ACY1 or ACY1 | -
MAR03832 | arginine + H2O => citrulline + H+ + NH3 | cytosol | 3.5.3.6 | - | - Closed in the default model.
MAR03956 | CO2 + H2O => H+ + HCO3- | mitochondria | 4.2.1.1 | CA5B or CA5A | -
MAR04073 | H+ + SAM => CO2 + S-adenosylmethioninamine | cytosol | 4.1.1.50 | AMD1 | 1764068
MAR04190 | arginine + H+ + NADPH + O2 => H2O + N-(omega)-hydroxyarginine + NADP+ | cytosol | 1.14.13.39 | NOS2 or NOS1 or NOS3 | 11125020, 7515853 Closed in the default model.
MAR03993 | 2 N-(omega)-hydroxyarginine + NADPH + 2 O2 => 2 citrulline + H+ + 2 H2O + NADP+ + 2 NO | cytosol | 1.14.13.39 | NOS2 or NOS1 or NOS3 | - Closed in the default model.
MAR04191 | arginine + H+ => agmatine + CO2 | mitochondria | 4.1.1.19 | AZIN2 | 10800966, 14738999 Closed in the default model.
MAR04424 | agmatine + H2O => putrescine + urea | mitochondria | 3.5.3.11 | AGMAT | 11804860, 14648699 Closed in the default model.
MAR04422 | H+ + ornithine => CO2 + putrescine | extracellular | 4.1.1.17 | ODC1 | 10623504, 15670771, 6853503, 8608396
MAR04423 | H2O + O2 + putrescine => 4-aminobutanal + H+ + H2O2 + NH3 | extracellular | 1.4.3.10, 1.4.3.6 | AOC1 or AOC3 or AOC2 | 12072962, 15795708, 17006978, 6403048 Closed in the default model.
MAR04583 | creatine + H+ + SAH <=> guanidinoacetate + SAM | cytosol | 2.1.1.2 | GAMT | 11165387, 12969151, 13192118, 15465786, 8547310
MAR06932 | H2O + O2 + spermine => H+ + H2O2 + NH3 + spermine monoaldehyde | extracellular | 1.4.3.6, 1.4.3.21, 1.4.3.22 | AOC1 or AOC3 or AOC2 | 7040832, 10047787 Closed in the default model.
MAR06935 | H2O + O2 + spermine monoaldehyde => H+ + H2O2 + NH3 + spermine dialdehyde | extracellular | 1.4.3.6, 1.4.3.21, 1.4.3.22 | AOC1 or AOC3 or AOC2 | 10047787, 7040832 Closed in the default model.
MAR06942 | H2O + O2 + spermidine => H+ + H2O2 + NH3 + spermidine monoaldehyde 1 | extracellular | 1.4.3.6, 1.4.3.21, 1.4.3.22 | AOC1 or AOC3 or AOC2 | 10047787, 7040832 Closed in the default model.
MAR06948 | H2O + O2 + spermidine monoaldehyde 1 => H+ + H2O2 + NH3 + spermidine dialdehyde | extracellular | 1.4.3.6, 1.4.3.21, 1.4.3.22 | AOC1 or AOC3 or AOC2 | 7040832, 10047787 Closed in the default model.
MAR06945 | H2O + O2 + spermidine => H+ + H2O2 + NH3 + spermidine monoaldehyde 2 | extracellular | 1.4.3.6, 1.4.3.21, 1.4.3.22 | AOC1 or AOC3 or AOC2 | 7040832, 10047787 Closed in the default model.
MAR06951 | H2O + O2 + spermidine monoaldehyde 2 => H+ + H2O2 + NH3 + spermidine dialdehyde | extracellular | 1.4.3.6, 1.4.3.21, 1.4.3.22 | AOC1 or AOC3 or AOC2 | 10047787, 7040832 Closed in the default model.
MAR06966 | 1,3-diaminopropane + 1-pyrroline <=> dehydrospermidine | cytosol | 2.5.1.46 | DHPS | 9188485, 9188485, 9188485, 9188485
MAR08426 | arginine + H2O => ornithine + urea | mitochondria | 3.5.3.1 | ARG2 or ARG1 | - Closed in the default model.
MAR08427 | ADP + creatine-phosphate + H+ => ATP + creatine | mitochondria | 2.7.3.2 | CKM or CKMT2 or CKB or CKMT1A or CKMT1B | - Closed in the default model.
MAR08431 | creatine-phosphate => creatinine + Pi | cytosol | - | - | -
MAR08432 | FAD + sarcosine + THF => 5,10-methylene-THF + FADH2 + glycine | mitochondria | 1.5.8.3 | SARDH | - Closed in the default model.
MAR00251: 2, 3-Diketo-5-Methylthio-1-Phosphopentane Degradation Reaction | 2,3-diketo-5-methylthiopentyl-1-phosphate + H2O + O2 => 4-methylthio-2-oxobutanoic acid + formate + 2 H+ + Pi | cytosol | - | - | 2543672 Closed in the default model.
MAR08607 | 4-methylthio-2-oxobutanoic acid + glutamine + 2 H+ => glutamate + methionine | cytosol | - | - | -
MAR02023: L-Arginine, NADPH:Oxygen Oxidoreductase (Nitric-Oxide-Forming) | arginine + 2 NADPH + 2 O2 => citrulline + 2 H2O + 2 NADP+ + NO | cytosol | 1.14.13.39 | NOS2 or NOS1 or NOS3 | 11125020, 7515853
MAR03819 | 1-pyrroline-5-carboxylate + H+ + H2O => L-glutamate 5-semialdehyde | cytosol | 1.5.1.12 | ALDH4A1 | - Closed in the default model.
MAR03820 | 1-pyrroline-5-carboxylate + H+ + H2O => L-glutamate 5-semialdehyde | mitochondria | 1.5.1.12 | ALDH4A1 | 1286669, 2211729, 8621661 Closed in the default model.
MAR03833 | 1-pyrroline-5-carboxylate + 2 H+ + NADPH => NADP+ + proline | cytosol | 1.5.1.2 | PYCR3 or PYCR2 or PYCR1 or LEFTY1 | 12514185, 2722838, 3768405, 6250440 Closed in the default model.
MAR04776 | AKG + O2 + proline => CO2 + succinate + trans-4-hydroxy-L-proline | cytosol | 1.14.11.2 | P4HA2 or P4HA1 or P4HA3 | - Closed in the default model.
MAR04778 | NAD+ + trans-4-hydroxy-L-proline => 2 H+ + L-1-pyrroline-3-hydroxy-5-carboxylate + NADH | cytosol | 1.5.1.2 | PYCR3 or PYCR2 or PYCR1 or LEFTY1 | 12514185, 3768405, 6250440, 675382 Closed in the default model.
MAR04780 | NADP+ + trans-4-hydroxy-L-proline => 2 H+ + L-1-pyrroline-3-hydroxy-5-carboxylate + NADPH | cytosol | 1.5.1.2 | PYCR3 or PYCR2 or PYCR1 or LEFTY1 | 12514185, 3768405, 6250440, 675382 Closed in the default model.
MAR08610 | FAD + proline => 1-pyrroline-5-carboxylate + FADH2 + H+ | cytosol | 1.5.99.8 | PRODH2 | - Closed in the default model.
MAR03835 | 1-pyrroline-5-carboxylate + 2 H+ + NADH => NAD+ + proline | cytosol | 1.5.1.2 | PYCR3 or PYCR2 or PYCR1 or LEFTY1 | 12376638, 12514185, 16730026, 3768405, 6250440, 9003320 Closed in the default model.
MAR03837 | 1-pyrroline-5-carboxylate + 2 H+ + NADH => NAD+ + proline | mitochondria | 1.5.1.2 | PYCR3 or PYCR2 or PYCR1 or LEFTY1 | - Closed in the default model.
MAR04777 | AKG + O2 + proline => CO2 + succinate + trans-4-hydroxy-L-proline | mitochondria | 1.14.11.2 | P4HA2 or P4HA1 or P4HA3 | - Closed in the default model.
MAR04779 | NAD+ + trans-4-hydroxy-L-proline => 2 H+ + L-1-pyrroline-3-hydroxy-5-carboxylate + NADH | mitochondria | 1.5.1.2 | PYCR3 or PYCR2 or PYCR1 or LEFTY1 | 12514185, 3768405, 6250440, 675382 Closed in the default model.
MAR04784 | 2 H2O + L-1-pyrroline-3-hydroxy-5-carboxylate + NAD+ => H+ + L-erythro-4-hydroxyglutamate + NADH | mitochondria | 1.5.1.12 | ALDH4A1 | 1286669, 15535970, 2211729
MAR04786 | AKG + L-erythro-4-hydroxyglutamate => 4-hydroxy-2-oxoglutarate + glutamate | mitochondria | 2.6.1.1, 2.6.1.23 | GOT1 or GOT2 | -
MAR04787 | 4-hydroxy-2-oxoglutarate => glyoxalate + pyruvate | mitochondria | 4.1.3.16 | HOGA1 | -
MAR08097 | 2 H+ + L-erythro-4-hydroxyglutamate + NADH => H2O + L-4-hydroxyglutamate semialdehyde + NAD+ | mitochondria | 1.5.1.12 | ALDH4A1 | - Closed in the default model.
MAR08098 | L-erythro-4-hydroxyglutamate + OAA => 4-hydroxy-2-oxoglutarate + aspartate | mitochondria | 2.6.1.21 | GOT2 | -
MAR04785 | 2 H2O + L-1-pyrroline-3-hydroxy-5-carboxylate + NADP+ => H+ + L-erythro-4-hydroxyglutamate + NADPH | mitochondria | 1.5.1.12 | ALDH4A1 | 1286669, 2211729 Closed in the default model.
MAR08096 | H+ + H2O + L-1-pyrroline-3-hydroxy-5-carboxylate => L-4-hydroxyglutamate semialdehyde | mitochondria | 1.5.1.12 | ALDH4A1 | - Closed in the default model.
MAR04781 | NADP+ + trans-4-hydroxy-L-proline => 2 H+ + L-1-pyrroline-3-hydroxy-5-carboxylate + NADPH | mitochondria | 1.5.1.2 | PYCR3 or PYCR2 or PYCR1 or LEFTY1 | 12514185, 3768405, 6250440, 675382
MAR08611 | FAD + proline => 1-pyrroline-5-carboxylate + FADH2 + H+ | mitochondria | 1.5.99.8 | PRODH or PRODH2 | - Closed in the default model.
MAR03838 | 1-pyrroline-5-carboxylate + H+ + ubiquinol => proline + ubiquinone | mitochondria | 1.5.99.8 | PRODH or PRODH2 | 18506409 Closed in the default model.
MAR08609 | 1-pyrroline-5-carboxylate + 2 H+ + NADPH => NADP+ + proline | mitochondria | 1.5.1.2 | PYCR3 or PYCR2 or PYCR1 or LEFTY1 | - Closed in the default model.